# Metabolic pathways - Pedobacter roseus (part 7 of 7)
KEGG pathway proe01100
Organism: Pedobacter roseus (Prokaryotes > Bacteria > Bacteroidota > Pedobacter)
Derived from the reference map by orthology, which does not show that the pathway is active here.

[Further reactions]
  N-Acetyl-D-glucosamine 6-phosphate <=> D-Glucosamine 6-phosphate. N-Acetyl-D-glucosamine 6-phosphate + H2O <=> D-Glucosamine 6-phosphate + Acetate (R02059, EC 3.5.1.25). Catalysed by N-acetylglucosamine-6-phosphate deacetylase: nagA (H9L23_20130).
  N-Acetyl-D-glucosamine 6-phosphate <=> N-Acetylmuramic acid 6-phosphate. (R)-Lactate + N-Acetyl-D-glucosamine 6-phosphate <=> N-Acetylmuramic acid 6-phosphate + H2O (R08555, EC 4.2.1.126). Catalysed by N-acetylmuramic acid 6-phosphate etherase: murQ (H9L23_24485).
  1-Aminocyclopropane-1-carboxylate <=> 2-Oxobutanoate. 1-Aminocyclopropane-1-carboxylate + H2O <=> 2-Oxobutanoate + Ammonia (R00997, EC 3.5.99.7). Catalysed by 1-aminocyclopropane-1-carboxylate deaminase: H9L23_15315.
  Lactosylceramide <=> Globotriaosylceramide. H2O + Globotriaosylceramide <=> D-Galactose + Lactosylceramide (R05961, EC 3.2.1.22). Catalysed by alpha-galactosidase: H9L23_04975, H9L23_11920, H9L23_11925, H9L23_14700.
  Globotriaosylceramide <=> Globoside. H2O + Globoside <=> N-Acetyl-D-galactosamine + Globotriaosylceramide (R05963, EC 3.2.1.52). Catalysed by hexosaminidase: H9L23_02835, H9L23_06555, H9L23_12875, H9L23_15720, H9L23_25800.
  GM3 <=> GM2. GM2 + H2O <=> GM3 + N-Acetyl-D-galactosamine (R06004, EC 3.2.1.52). Catalysed by hexosaminidase: H9L23_02835, H9L23_06555, H9L23_12875, H9L23_15720, H9L23_25800.
  5-Dehydro-4-deoxy-D-glucuronate <=> (4S)-4,6-Dihydroxy-2,5-dioxohexanoate (R04383, EC 5.3.1.17). Catalysed by 4-deoxy-L-threo-5-hexosulose-uronate ketol-isomerase: kduI (H9L23_01280).
  4-Deoxy-L-threo-hex-4-enopyranuronate <=> 5-Dehydro-4-deoxy-D-glucuronate (R13196, EC 4.2.99.25). Catalysed by unsaturated pyranuronate lyase: H9L23_17155.
  Phosphatidylglycerophosphate <=> Phosphatidylglycerol. Phosphatidylglycerophosphate + H2O <=> Phosphatidylglycerol + Orthophosphate (R02029, EC 3.1.3.27). Catalysed by phosphatidylglycerophosphatase A: H9L23_13395.
  D-Glucose 6-phosphate <=> D-Glucose. ATP + D-Glucose <=> ADP + D-Glucose 6-phosphate (R00299, EC 2.7.1.2). Catalysed by glucokinase: H9L23_14655.
  D-Glucose 6-phosphate <=> D-Fructose 6-phosphate (R00771, EC 5.3.1.9). Catalysed by glucose-6-phosphate isomerase: pgi.
  D-Glucose 6-phosphate <=> 1D-myo-Inositol 3-phosphate (R07324, EC 5.5.1.4). Catalysed by myo-inositol-1-phosphate synthase: H9L23_13400.
  Lactosylceramide <=> Glucosylceramide. Lactosylceramide + H2O <=> Glucosylceramide + D-Galactose (R03355, EC 3.2.1.23). Catalysed by beta-galactosidase: H9L23_04970, H9L23_08390, H9L23_08400, H9L23_10140, H9L23_10290, H9L23_11860, H9L23_12310, H9L23_12325, H9L23_13830, H9L23_14805, H9L23_14810, H9L23_15350.
  Lactosylceramide sulfate <=> Gangliotriaosylceramide-II3 sulfate. Gangliotriaosylceramide-II3 sulfate + H2O <=> Lactosylceramide sulfate + N-Acetyl-D-galactosamine (R12963, EC 3.2.1.52). Catalysed by hexosaminidase: H9L23_02835, H9L23_06555, H9L23_12875, H9L23_15720, H9L23_25800.
  Lactosylceramide <=> Lactosylceramide sulfate. Lactosylceramide sulfate + H2O <=> Lactosylceramide + Sulfate (R12961, EC 3.1.6.8). Catalysed by arylsulfatase A: H9L23_26165.
  Glutathione <=> Cys-Gly. Glutathione + H2O <=> Cys-Gly + L-Glutamate (R00494, EC 3.4.19.13). Catalysed by gamma-glutamyltranspeptidase / glutathione hydrolase: ggt (H9L23_18885).
  Cys-Gly <=> Glycine + L-Cysteine. Cys-Gly + H2O <=> L-Cysteine + Glycine (R00899, EC 3.4.11.2). Catalysed by aminopeptidase N: H9L23_11665, H9L23_21305.
  Glutathione <=> (5-L-Glutamyl)-L-amino acid. Glutathione + L-Amino acid <=> Cys-Gly + (5-L-Glutamyl)-L-amino acid (R01262, EC 2.3.2.2). Catalysed by gamma-glutamyltranspeptidase / glutathione hydrolase: ggt.
  R-S-Glutathione <=> R-S-Cysteinylglycine. R-S-Glutathione + H2O <=> R-S-Cysteinylglycine + L-Glutamate (R03916, EC 2.3.2.2). Catalysed by gamma-glutamyltranspeptidase / glutathione hydrolase: ggt.
  R-S-Cysteinylglycine <=> S-Substituted L-cysteine. R-S-Cysteinylglycine + H2O <=> S-Substituted L-cysteine + Glycine (R04951, EC 3.4.11.2). Catalysed by aminopeptidase N: H9L23_11665, H9L23_21305.
  Glutathione disulfide <=> Glutathione. Hydrogen peroxide + 2 Glutathione <=> Glutathione disulfide + 2 H2O (R00274, EC 1.11.1.9). Catalysed by glutathione peroxidase: H9L23_08330, H9L23_15585.
  L-Fucono-1,5-lactone <=> L-Fuconate. L-Fucono-1,5-lactone + H2O <=> L-Fuconate (R10689, EC 3.1.1.120). Catalysed by L-fucono-1,5-lactonase: H9L23_10100.
  Peptide <=> L-Proline. Peptide + H2O <=> L-Proline + Peptide (R00135, EC 3.4.11.5). Catalysed by proline iminopeptidase: H9L23_17070.
  4-Hydroxy-2-oxoglutarate <=> Glyoxylate. 4-Hydroxy-2-oxoglutarate <=> Pyruvate + Glyoxylate (R00470, EC 4.1.3.42). Catalysed by 2-dehydro-3-deoxyphosphogluconate aldolase / (4S)-4-hydroxy-2-oxoglutarate aldolase: H9L23_21215.
  L-Asparagine <=> L-Aspartate. L-Asparagine + H2O <=> L-Aspartate + Ammonia (R00485, EC 3.5.1.1). Catalysed by L-asparaginase: H9L23_26025; L-asparaginase / beta-aspartyl-peptidase: H9L23_16840, H9L23_21610.
  L-Asparagine <=> L-Aspartate. ATP + L-Aspartate + L-Glutamine + H2O <=> AMP + Diphosphate + L-Asparagine + L-Glutamate (R00578, EC 6.3.5.4). Catalysed by asparagine synthase (glutamine-hydrolysing): asnB (H9L23_02735), asnB (H9L23_09485).
  ITP <=> IMP. ITP + H2O <=> IMP + Diphosphate (R00720, EC 3.6.1.66). Catalysed by XTP/dITP diphosphohydrolase: H9L23_25920.
  ITP <=> IDP. ATP + IDP <=> ADP + ITP (R00722, EC 2.7.4.6). Catalysed by nucleoside-diphosphate kinase: H9L23_25765.
  Ethanol <=> Acetaldehyde. Ethanol + NADP+ <=> Acetaldehyde + NADPH + H+ (R00746, EC 1.1.1.2). Catalysed by alcohol dehydrogenase (NADP+): H9L23_11415, H9L23_13940.
  Ethanol <=> Acetaldehyde. Ethanol + NAD+ <=> Acetaldehyde + NADH + H+ (R00754, EC 1.1.1.1). Catalysed by S-(hydroxymethyl)glutathione dehydrogenase / alcohol dehydrogenase: H9L23_06830; alcohol dehydrogenase, propanol-preferring: adhP.
  Dolichyl phosphate D-mannose <=> GDP-mannose + Dolichyl phosphate. GDP-mannose + Dolichyl phosphate <=> GDP + Dolichyl phosphate D-mannose (R01009, EC 2.4.1.83). Catalysed by dolichol-phosphate mannosyltransferase: H9L23_07470.
  ADP-ribose <=> D-Ribose 5-phosphate. ADP-ribose + H2O <=> AMP + D-Ribose 5-phosphate (R01054, EC 3.6.1.13, 3.6.1.-). Catalysed by ADP-ribose diphosphatase: H9L23_00055, H9L23_24175.
  Histamine <=> L-Histidine. L-Histidine <=> Histamine + CO2 (R01167, EC 4.1.1.22). Catalysed by histidine decarboxylase: H9L23_24475.
  O-Acetyl-L-homoserine <=> L-Homocysteine. O-Acetyl-L-homoserine + Hydrogen sulfide <=> L-Homocysteine + Acetate (R01287, EC 2.5.1.49). Catalysed by O-acetylhomoserine (thiol)-lyase: H9L23_09165.
  2-Oxosuccinamate <=> Oxaloacetate. 2-Oxosuccinamate + H2O <=> Oxaloacetate + Ammonia (R00348, EC 3.5.1.3). Catalysed by omega-amidase: H9L23_09615.
  1,4-beta-D-Xylan <=> D-Xylose. D-Xylose + 1,4-beta-D-Xylan <=> 1,4-beta-D-Xylan + H2O (R01433, EC 3.2.1.37). Catalysed by xylan 1,4-beta-xylosidase: H9L23_02015, H9L23_15355, H9L23_16585.
  D-Xylose <=> D-Xylulose (R01432, EC 5.3.1.5). Catalysed by xylose isomerase: xylA.
  Cob(I)alamin <=> Cobamide coenzyme. ATP + Cob(I)alamin <=> Triphosphate + Cobamide coenzyme (R01492, EC 2.5.1.17). Catalysed by cob(I)alamin adenosyltransferase: H9L23_08600.
  Deoxycytidine <=> dCMP. dCMP + H2O <=> Deoxycytidine + Orthophosphate (R01664, EC 3.1.3.5). Catalysed by 5'-nucleotidase: H9L23_03085; 5'-nucleotidase: H9L23_11810; 5'/3'-nucleotidase: surE.
  Deoxycytidine <=> dCMP. ATP + Deoxycytidine <=> ADP + dCMP (R01666, EC 2.7.1.74). Catalysed by deoxyadenosine/deoxycytidine kinase: H9L23_08575.
  Pyridoxal <=> Pyridoxine. Pyridoxine + NADP+ <=> Pyridoxal + NADPH + H+ (R01708, EC 1.1.1.65). Catalysed by pyridoxine 4-dehydrogenase: H9L23_08170.
  Pyridoxal <=> Pyridoxamine. Pyridoxamine + H2O + Oxygen <=> Pyridoxal + Ammonia + Hydrogen peroxide (R01710, EC 1.4.3.5). Catalysed by pyridoxamine 5'-phosphate oxidase: pdxH.
  Pyridoxal <=> Pyridoxine. Pyridoxine + Oxygen <=> Pyridoxal + Hydrogen peroxide (R01711, EC 1.4.3.5). Catalysed by pyridoxamine 5'-phosphate oxidase: pdxH.
  (R)-S-Lactoylglutathione <=> (R)-Lactate. (R)-S-Lactoylglutathione + H2O <=> Glutathione + (R)-Lactate (R01736, EC 3.1.2.6). Catalysed by hydroxyacylglutathione hydrolase: H9L23_00675, H9L23_00705, H9L23_21355, H9L23_26035.
  O-Acetyl-L-homoserine <=> L-Homoserine. Acetyl-CoA + L-Homoserine <=> CoA + O-Acetyl-L-homoserine (R01776, EC 2.3.1.31). Catalysed by homoserine O-acetyltransferase/O-succinyltransferase: metX.
  O-Acetyl-L-homoserine <=> L-Homocysteine. O-Acetyl-L-homoserine + Thiosulfate + Thioredoxin + H+ <=> L-Homocysteine + Sulfite + Thioredoxin disulfide + Acetate (R02026). Catalysed by cystathionine gamma-synthase: H9L23_09175; O-acetylhomoserine (thiol)-lyase: H9L23_09165.
  Imidazole-4-acetaldehyde <=> Imidazole-4-acetate. Imidazole-4-acetaldehyde + NAD+ + H2O <=> Imidazole-4-acetate + NADH + H+ (R04065, EC 1.2.1.3). Catalysed by aldehyde dehydrogenase (NAD+): H9L23_22335.
  Nicotinamide-beta-riboside <=> Nicotinamide. Nicotinamide-beta-riboside + Orthophosphate <=> Nicotinamide + alpha-D-Ribose 1-phosphate (R02294, EC 2.4.2.1). Catalysed by purine-nucleoside phosphorylase: H9L23_17815.
  Nicotinamide-beta-riboside <=> Nicotinamide D-ribonucleotide. Nicotinamide D-ribonucleotide + H2O <=> Nicotinamide-beta-riboside + Orthophosphate (R02323, EC 3.1.3.5). Catalysed by 5'-nucleotidase: H9L23_03085; 5'-nucleotidase: H9L23_11810; 5'/3'-nucleotidase: surE.
  Nicotinamide D-ribonucleotide <=> NAD+. ATP + Nicotinamide D-ribonucleotide <=> Diphosphate + NAD+ (R00137, EC 2.7.7.1, 2.7.7.18). Catalysed by nicotinate-nucleotide adenylyltransferase: H9L23_19975; HTH-type transcriptional regulator, transcriptional repressor of NAD biosynthesis genes: H9L23_20075.
  Nicotinamide D-ribonucleotide <=> Nicotinamide. Nicotinamide D-ribonucleotide + Diphosphate <=> Nicotinamide + 5-Phospho-alpha-D-ribose 1-diphosphate (R01271, EC 2.4.2.12). Catalysed by nicotinamide phosphoribosyltransferase: H9L23_04650.
  Nicotinamide-beta-riboside <=> Nicotinamide D-ribonucleotide. ATP + Nicotinamide-beta-riboside <=> ADP + Nicotinamide D-ribonucleotide (R02324, EC 2.7.1.22). Catalysed by HTH-type transcriptional regulator, transcriptional repressor of NAD biosynthesis genes: H9L23_20075.
  L-Rhamnose <=> L-Rhamnulose (R02437, EC 5.3.1.14). Catalysed by L-rhamnose isomerase / sugar isomerase: H9L23_03545.
  2,4-Diketo-3-deoxy-L-fuconate <=> (S)-Lactate. 2,4-Diketo-3-deoxy-L-fuconate + H2O <=> (S)-Lactate + Pyruvate (R10691, EC 3.7.1.26). Catalysed by 2,4-didehydro-3-deoxy-L-rhamnonate hydrolase: H9L23_10110.
  Deoxycytidine <=> Deoxyuridine. Deoxycytidine + H2O <=> Deoxyuridine + Ammonia (R02485, EC 3.5.4.5). Catalysed by cytidine deaminase: H9L23_17375.
  Deoxyuridine <=> dUMP. ATP + Deoxyuridine <=> ADP + dUMP (R02099, EC 2.7.1.21). Catalysed by thymidine kinase: H9L23_03580.
  Deoxyuridine <=> dUMP. dUMP + H2O <=> Deoxyuridine + Orthophosphate (R02102, EC 3.1.3.5). Catalysed by 5'-nucleotidase: H9L23_03085; 5'-nucleotidase: H9L23_11810; 5'/3'-nucleotidase: surE.
  Deoxyuridine <=> Uracil. Deoxyuridine + Orthophosphate <=> Uracil + 2-Deoxy-D-ribose 1-phosphate (R02484, EC 2.4.2.3, 2.4.2.1). Catalysed by uridine phosphorylase: H9L23_09680; purine-nucleoside phosphorylase: H9L23_17815.
  (R)-S-Lactoylglutathione <=> Methylglyoxal. (R)-S-Lactoylglutathione <=> Glutathione + Methylglyoxal (R02530, EC 4.4.1.5). Catalysed by lactoylglutathione lyase: H9L23_08175, H9L23_24760.
  beta-D-Fructose 6-phosphate <=> alpha-D-Glucose 6-phosphate. alpha-D-Glucose 6-phosphate <=> beta-D-Fructose 6-phosphate (R02740, EC 5.3.1.9). Catalysed by glucose-6-phosphate isomerase: pgi.
  3-Oxoacyl-[acyl-carrier protein] <=> (3R)-3-Hydroxyacyl-[acyl-carrier protein]. (3R)-3-Hydroxyacyl-[acyl-carrier protein] + NADP+ <=> 3-Oxoacyl-[acyl-carrier protein] + NADPH + H+ (R02767, EC 1.1.1.100). Catalysed by 3-oxoacyl-[acyl-carrier protein] reductase: H9L23_00320, H9L23_07960, fabG.
  (3R)-3-Hydroxyacyl-[acyl-carrier protein] <=> trans-2,3-Dehydroacyl-[acyl-carrier protein]. (3R)-3-Hydroxyacyl-[acyl-carrier protein] <=> trans-2,3-Dehydroacyl-[acyl-carrier protein] + H2O (R10208, EC 4.2.1.59). Catalysed by 3-hydroxyacyl-[acyl-carrier-protein] dehydratase: H9L23_17845.
  UDP-N-acetylmuramoyl-L-alanine <=> UDP-N-acetylmuramoyl-L-alanyl-D-glutamate. ATP + UDP-N-acetylmuramoyl-L-alanine + D-Glutamate <=> ADP + Orthophosphate + UDP-N-acetylmuramoyl-L-alanyl-D-glutamate (R02783, EC 6.3.2.9). Catalysed by UDP-N-acetylmuramoylalanine--D-glutamate ligase: murD (H9L23_02870).
  UDP-N-acetylmuramoyl-L-alanyl-gamma-D-glutamyl-L-lysine <=> UDPMurNAc(oyl-L-Ala-D-gamma-Glu-L-Lys-D-Ala-D-Ala). ATP + UDP-N-acetylmuramoyl-L-alanyl-gamma-D-glutamyl-L-lysine + D-Alanyl-D-alanine <=> ADP + Orthophosphate + UDPMurNAc(oyl-L-Ala-D-gamma-Glu-L-Lys-D-Ala-D-Ala) (R04573, EC 6.3.2.10). Catalysed by Alr-MurF fusion protein: H9L23_05885; UDP-N-acetylmuramoyl-tripeptide--D-alanyl-D-alanine ligase: H9L23_21770.
  UDPMurNAc(oyl-L-Ala-D-gamma-Glu-L-Lys-D-Ala-D-Ala) <=> MurAc(oyl-L-Ala-D-gamma-Glu-L-Lys-D-Ala-D-Ala)-diphospho-undecaprenol. UDPMurNAc(oyl-L-Ala-D-gamma-Glu-L-Lys-D-Ala-D-Ala) + di-trans,poly-cis-Undecaprenyl phosphate <=> UMP + MurAc(oyl-L-Ala-D-gamma-Glu-L-Lys-D-Ala-D-Ala)-diphospho-undecaprenol (R05629, EC 2.7.8.13). Catalysed by phospho-N-acetylmuramoyl-pentapeptide-transferase: H9L23_02865.
  MurAc(oyl-L-Ala-D-gamma-Glu-L-Lys-D-Ala-D-Ala)-diphospho-undecaprenol <=> Undecaprenyl-diphospho-N-acetylmuramoyl-(N-acetylglucosamine)-L-alanyl-gamma-D-glutamyl-L-lysyl-D-alanyl-D-alanine. MurAc(oyl-L-Ala-D-gamma-Glu-L-Lys-D-Ala-D-Ala)-diphospho-undecaprenol + UDP-N-acetyl-alpha-D-glucosamine <=> Undecaprenyl-diphospho-N-acetylmuramoyl-(N-acetylglucosamine)-L-alanyl-gamma-D-glutamyl-L-lysyl-D-alanyl-D-alanine + UDP (R05662, EC 2.4.1.227). Catalysed by UDP-N-acetylglucosamine--N-acetylmuramyl-(pentapeptide) pyrophosphoryl-undecaprenol N-acetylglucosamine transferase: murG.
  XTP <=> Xanthosine 5'-phosphate. XTP + H2O <=> Xanthosine 5'-phosphate + Diphosphate (R02720, EC 3.6.1.66). Catalysed by XTP/dITP diphosphohydrolase: H9L23_25920.
  Pantetheine <=> Pantetheine 4'-phosphate. ATP + Pantetheine <=> ADP + Pantetheine 4'-phosphate (R02971, EC 2.7.1.33). Catalysed by type III pantothenate kinase: H9L23_20605.
  UDP-N-acetylmuramoyl-L-alanine <=> UDP-N-acetylmuramate. ATP + UDP-N-acetylmuramate + L-Alanine <=> ADP + Orthophosphate + UDP-N-acetylmuramoyl-L-alanine (R03193, EC 6.3.2.8). Catalysed by UDP-N-acetylmuramate--alanine ligase: H9L23_02885.
  O-Acetyl-L-homoserine <=> L-Cystathionine. O-Acetyl-L-homoserine + L-Cysteine <=> L-Cystathionine + Acetate (R03217, EC 2.5.1.48). Catalysed by cystathionine gamma-synthase: H9L23_09175.
  4-Trimethylammoniobutanal <=> 4-Trimethylammoniobutanoate. 4-Trimethylammoniobutanal + NAD+ + H2O <=> 4-Trimethylammoniobutanoate + NADH + H+ (R03283, EC 1.2.1.3). Catalysed by aldehyde dehydrogenase (NAD+): H9L23_22335.
  2-Carboxy-2,5-dihydro-5-oxofuran-2-acetate <=> 2-Oxo-2,3-dihydrofuran-5-acetate. 2-Carboxy-2,5-dihydro-5-oxofuran-2-acetate <=> 2-Oxo-2,3-dihydrofuran-5-acetate + CO2 (R03470, EC 4.1.1.44). Catalysed by 4-carboxymuconolactone decarboxylase: H9L23_05415.
  3'-AMP <=> Adenosine. 3'-AMP + H2O <=> Adenosine + Orthophosphate (R01562, EC 3.1.3.6). Catalysed by 5'/3'-nucleotidase: surE.
  3'-UMP <=> Uridine. 3'-UMP + H2O <=> Uridine + Orthophosphate (R01877, EC 3.1.3.6). Catalysed by 5'/3'-nucleotidase: surE.
  Carbamate <=> Carbamoyl phosphate. ATP + Carbamate <=> ADP + Carbamoyl phosphate (R01395, EC 6.3.5.5). Catalysed by carbamoyl-phosphate synthase large subunit: carB, H9L23_24045; carbamoyl-phosphate synthase small subunit: carA.
  D-Allose 6-phosphate <=> D-Allulose 6-phosphate (R09030, EC 5.3.1.6). Catalysed by ribose 5-phosphate isomerase B: rpiB.
  Glutaminyl-tRNA <=> L-Glutamine. ATP + L-Glutamine + tRNA(Gln) <=> AMP + Diphosphate + Glutaminyl-tRNA (R03652, EC 6.1.1.18). Catalysed by glutaminyl-tRNA synthetase: H9L23_21060.
  5,6-Dihydroxyindole <=> Indole-5,6-quinone. 2 5,6-Dihydroxyindole + Oxygen <=> 2 Indole-5,6-quinone + 2 H2O (R04884, EC 1.14.18.1). Catalysed by tyrosinase: H9L23_12150.
  2-Dehydro-3-deoxy-L-fuconate <=> L-Fuconate. L-Fuconate <=> 2-Dehydro-3-deoxy-L-fuconate + H2O (R03688, EC 4.2.1.68). Catalysed by L-fuconate dehydratase: H9L23_17885.
  Phylloquinone <=> Phylloquinol. Phylloquinone + NADH + H+ <=> Phylloquinol + NAD+ (R03816, EC 1.6.5.2). Catalysed by NAD(P)H dehydrogenase (quinone): H9L23_24780; NAD(P)H dehydrogenase (quinone): H9L23_02380, H9L23_10430.
  Glutaminyl-tRNA <=> L-Glutamyl-tRNA(Gln). Glutaminyl-tRNA + L-Glutamate + Orthophosphate + ADP <=> L-Glutamyl-tRNA(Gln) + L-Glutamine + ATP + H2O (R03905, EC 6.3.5.7). Catalysed by aspartyl-tRNA(Asn)/glutamyl-tRNA(Gln) amidotransferase subunit A: gatA (H9L23_20225); aspartyl-tRNA(Asn)/glutamyl-tRNA(Gln) amidotransferase subunit B: gatB (H9L23_10880); aspartyl-tRNA(Asn)/glutamyl-tRNA(Gln) amidotransferase subunit C: gatC (H9L23_08590).
  3'-CMP <=> Cytidine. 3'-CMP + H2O <=> Cytidine + Orthophosphate (R02370, EC 3.1.3.6). Catalysed by 5'/3'-nucleotidase: surE.
  Globoside <=> alpha-D-Galactosyl-(1->4)-beta-D-galactosyl-(1->4)-beta-D-glucosyl-(1<->1)-ceramide. alpha-D-Galactosyl-(1->4)-beta-D-galactosyl-(1->4)-beta-D-glucosyl-(1<->1)-ceramide + N-Acetyl-D-galactosamine <=> Globoside + H2O (R04184, EC 3.2.1.52). Catalysed by hexosaminidase: H9L23_02835, H9L23_06555, H9L23_12875, H9L23_15720, H9L23_25800.
  alpha-D-Galactosyl-(1->4)-beta-D-galactosyl-(1->4)-beta-D-glucosyl-(1<->1)-ceramide <=> Lactosylceramide. alpha-D-Galactosyl-(1->4)-beta-D-galactosyl-(1->4)-beta-D-glucosyl-(1<->1)-ceramide + H2O <=> D-Galactose + Lactosylceramide (R03618, EC 3.2.1.22). Catalysed by alpha-galactosidase: H9L23_04975, H9L23_11920, H9L23_11925, H9L23_14700.
  O-1-Alk-1-enyl-2-acyl-sn-glycero-3-phosphoethanolamine <=> 1-Alkenyl-2-acylglycerol. O-1-Alk-1-enyl-2-acyl-sn-glycero-3-phosphoethanolamine + H2O <=> 1-Alkenyl-2-acylglycerol + Ethanolamine phosphate (R07381, EC 3.1.4.3). Catalysed by phospholipase C: H9L23_22225.
  N-Acetyl-D-galactosaminyl-(N-acetylneuraminyl)-D-galactosyl-D-glucosylceramide <=> GM3. N-Acetyl-D-galactosaminyl-(N-acetylneuraminyl)-D-galactosyl-D-glucosylceramide + H2O <=> GM3 + N-Acetyl-D-galactosamine (R04586, EC 3.2.1.52). Catalysed by hexosaminidase: H9L23_02835, H9L23_06555, H9L23_12875, H9L23_15720, H9L23_25800.
  GM3 <=> Lactosylceramide. Lactosylceramide + N-Acetylneuraminate <=> GM3 + H2O (R03491, EC 3.2.1.18). Catalysed by sialidase-1: H9L23_05810.
  5-Hydroxyindoleacetaldehyde <=> 5-Hydroxyindoleacetate. 5-Hydroxyindoleacetaldehyde + NAD+ + H2O <=> 5-Hydroxyindoleacetate + H+ + NADH (R04903, EC 1.2.1.3). Catalysed by aldehyde dehydrogenase (NAD+): H9L23_22335.
  Se-Methyl-L-selenocysteine <=> Methaneselenol. Se-Methyl-L-selenocysteine + H2O <=> Pyruvate + Ammonia + Methaneselenol (R09366, EC 4.4.1.1). Catalysed by cystathionine gamma-lyase: H9L23_07405.
  L-Selenocysteine <=> L-Selenocystathionine. O-Phosphorylhomoserine + L-Selenocysteine <=> L-Selenocystathionine + Orthophosphate (R04944, EC 2.5.1.48). Catalysed by cystathionine gamma-synthase: H9L23_09175.
  Selenohomocysteine <=> L-Selenomethionine. Selenohomocysteine + 5-Methyltetrahydropteroyltri-L-glutamate <=> L-Selenomethionine + Tetrahydropteroyltri-L-glutamate (R09365, EC 2.1.1.14). Catalysed by 5-methyltetrahydropteroyltriglutamate--homocysteine methyltransferase: metE.
  L-Selenomethionine <=> Methaneselenol. L-Selenomethionine + H2O <=> Methaneselenol + Ammonia + 2-Oxobutanoate (R04770, EC 4.4.1.1). Catalysed by cystathionine gamma-lyase: H9L23_07405.
  L-Selenomethionine <=> Selenomethionyl-tRNA(Met). ATP + L-Selenomethionine + tRNA(Met) <=> AMP + Diphosphate + Selenomethionyl-tRNA(Met) (R04773, EC 6.1.1.10). Catalysed by methionyl-tRNA synthetase: metG (H9L23_21705).
  L-Selenocysteine <=> L-Selenocystathionine. O-Succinyl-L-homoserine + L-Selenocysteine <=> L-Selenocystathionine + Succinate (R04946, EC 2.5.1.48). Catalysed by cystathionine gamma-synthase: H9L23_09175.
  D-Urobilinogen <=> Bilirubin beta-diglucuronide. Bilirubin beta-diglucuronide + 2 H2O + 3 Reduced acceptor <=> D-Urobilinogen + 2 D-Glucuronate + 3 Acceptor (R04979, EC 3.2.1.31). Catalysed by beta-glucuronidase: H9L23_08380.
  GA2 <=> Lactosylceramide. GA2 + H2O <=> Lactosylceramide + N-Acetyl-D-galactosamine (R03492, EC 3.2.1.52). Catalysed by hexosaminidase: H9L23_02835, H9L23_06555, H9L23_12875, H9L23_15720, H9L23_25800.
  Guanosine 3'-phosphate <=> Guanosine. Guanosine 3'-phosphate + H2O <=> Guanosine + Orthophosphate (R02148, EC 3.1.3.6). Catalysed by 5'/3'-nucleotidase: surE.
  trans-3-Chloroacrylic acid <=> trans-3-Chloroallyl aldehyde. trans-3-Chloroallyl aldehyde + H2O <=> trans-3-Chloroacrylic acid + 2 H+ (R05237, EC 1.2.1.3). Catalysed by aldehyde dehydrogenase (NAD+): H9L23_22335.
  trans-3-Chloroallyl aldehyde <=> trans-3-Chloro-2-propene-1-ol. trans-3-Chloro-2-propene-1-ol + NAD+ <=> trans-3-Chloroallyl aldehyde + NADH + H+ (R05233, EC 1.1.1.1). Catalysed by S-(hydroxymethyl)glutathione dehydrogenase / alcohol dehydrogenase: H9L23_06830; alcohol dehydrogenase, propanol-preferring: adhP.
  cis-3-Chloroacrylic acid <=> cis-3-Chloroallyl aldehyde. cis-3-Chloroallyl aldehyde + H2O <=> cis-3-Chloroacrylic acid + 2 H+ (R05238, EC 1.2.1.3). Catalysed by aldehyde dehydrogenase (NAD+): H9L23_22335.
  cis-3-Chloroallyl aldehyde <=> cis-3-Chloro-2-propene-1-ol. cis-3-Chloro-2-propene-1-ol + NAD+ <=> cis-3-Chloroallyl aldehyde + NADH + H+ (R05234, EC 1.1.1.1). Catalysed by S-(hydroxymethyl)glutathione dehydrogenase / alcohol dehydrogenase: H9L23_06830; alcohol dehydrogenase, propanol-preferring: adhP.
  Chloroacetic acid <=> Chloroacetaldehyde. Chloroacetaldehyde + NAD+ + H2O <=> Chloroacetic acid + NADH + H+ (R05286, EC 1.2.1.3). Catalysed by aldehyde dehydrogenase (NAD+): H9L23_22335.
  cis-2-Chloro-4-carboxymethylenebut-2-en-1,4-olide <=> 2-Chloromaleylacetate. cis-2-Chloro-4-carboxymethylenebut-2-en-1,4-olide + H2O <=> 2-Chloromaleylacetate (R05511, EC 3.1.1.45). Catalysed by carboxymethylenebutenolidase: H9L23_05675.
  L-Allothreonine <=> Glycine. L-Allothreonine <=> Glycine + Acetaldehyde (R06171, EC 4.1.2.48). Catalysed by threonine aldolase: H9L23_03130.
  (6Z,9Z,12Z)-Octadecatrienoic acid <=> Linoleate. Linoleate + 2 Reduced ferredoxin + Oxygen + 2 H+ <=> (6Z,9Z,12Z)-Octadecatrienoic acid + 2 Oxidized ferredoxin + 2 H2O (R07063, EC 1.14.19.46). Catalysed by sn-1 linoleoyl-lipid 6-desaturase: H9L23_04740, H9L23_11790.
  4-Fluoromuconolactone <=> 2-Maleylacetate. 4-Fluoromuconolactone + H2O <=> 2-Maleylacetate + Hydrofluoric acid (R08121, EC 3.1.1.45). Catalysed by carboxymethylenebutenolidase: H9L23_05675.
  1D-chiro-Inositol <=> 1-Keto-D-chiro-inositol. 1D-chiro-Inositol + NAD+ <=> 1-Keto-D-chiro-inositol + NADH + H+ (R09951, EC 1.1.1.369). Catalysed by myo-inositol 2-dehydrogenase / D-chiro-inositol 1-dehydrogenase: H9L23_15010.
  Linamarin <=> Acetone cyanohydrin. Linamarin + H2O <=> Acetone cyanohydrin + beta-D-Glucose (R10040, EC 3.2.1.21). Catalysed by beta-glucosidase: H9L23_06580, H9L23_12315, H9L23_16460, bglX, H9L23_16885; beta-glucosidase: H9L23_17725.
  L-Allothreonine <=> L-2-Amino-3-oxobutanoic acid. L-Allothreonine + NADP+ <=> L-2-Amino-3-oxobutanoic acid + NADPH + H+ (R10851, EC 1.1.1.381). Catalysed by 3-hydroxy acid dehydrogenase / malonic semialdehyde reductase: H9L23_16300.
  (S)-2-Aminobutanoate <=> 2-Oxobutanoate. (S)-2-Aminobutanoate + 2-Oxoglutarate <=> 2-Oxobutanoate + L-Glutamate (R10991, EC 2.6.1.42). Catalysed by branched-chain amino acid aminotransferase: H9L23_15755, ilvE, H9L23_23640.
  H. pylori KDO2-lipid IVA <=> Stearoyl-KDO2-lipid IVA. Octadecanoyl-[acyl-carrier protein] + H. pylori KDO2-lipid IVA <=> Stearoyl-KDO2-lipid IVA + Acyl-carrier protein (R12193, EC 2.3.1.-). Catalysed by Kdo2-lipid IVA lauroyltransferase/acyltransferase: H9L23_09725, H9L23_24785, H9L23_24790.
  Acyl-[acyl-carrier protein] <=> Acyl phosphate. Acyl-[acyl-carrier protein] + Orthophosphate <=> Acyl phosphate + Acyl-carrier protein (R12240, EC 2.3.1.274). Catalysed by phosphate acyltransferase: plsX (H9L23_19595).
  Daidzin <=> Daidzein. Daidzin + H2O <=> Daidzein + beta-D-Glucose (R13051, EC 3.2.1.21). Catalysed by beta-glucosidase: H9L23_06580, H9L23_12315, H9L23_16460, bglX, H9L23_16885; beta-glucosidase: H9L23_17725.
  beta-L-Fucopyranose <=> L-Fucono-1,5-lactone. beta-L-Fucopyranose + NADP+ <=> L-Fucono-1,5-lactone + NADPH + H+ (R13105, EC 1.1.1.435). Catalysed by L-fucose dehydrogenase: H9L23_05575, H9L23_10350.
  Acyl-[acyl-carrier protein] + Malonyl-[acyl-carrier protein] <=> 3-Oxoacyl-[acyl-carrier protein] + CO2 + Acyl-carrier protein (R02768, EC 2.3.1.179). Catalysed by 3-oxoacyl-[acyl-carrier-protein] synthase II: fabF.

[Other genes on the map]
  H9L23_09385: c-type cytochrome [K00406]
  H9L23_01495: acyl-CoA desaturase [K00507; EC 1.14.19.1]
  H9L23_19335: F0F1 ATP synthase subunit B [K02109]
  atpE (H9L23_19340): ATP synthase F0 subunit C [K02110]
  H9L23_19325: F0F1 ATP synthase subunit alpha [K02111; EC 7.1.2.2, 7.2.2.1]
  H9L23_17050: F0F1 ATP synthase subunit beta [K02112; EC 7.1.2.2, 7.2.2.1]
  atpH (H9L23_19330): ATP synthase F1 subunit delta [K02113]
  atpC (H9L23_17055): ATP synthase F1 subunit epsilon [K02114]
  atpG (H9L23_19320): ATP synthase F1 subunit gamma [K02115]
  H9L23_19085: cbb3-type cytochrome c oxidase subunit I [K02274; EC 7.1.1.9]
  H9L23_19090: cytochrome c oxidase subunit II [K02275; EC 7.1.1.9]
  H9L23_19065: cytochrome c oxidase subunit 3 [K02276; EC 7.1.1.9]
  H9L23_19070: heme-copper oxidase subunit III [K02276; EC 7.1.1.9]
  H9L23_19060: cytochrome C oxidase subunit IV family protein [K02277; EC 7.1.1.9]
  nagB (H9L23_22920): glucosamine-6-phosphate deaminase [K02564; EC 3.5.99.6]
  H9L23_02855: transpeptidase family protein [K03587; EC 3.4.16.4]
  mtgA (H9L23_03370): monofunctional biosynthetic peptidoglycan transglycosylase [K03814; EC 2.4.99.28]
  H9L23_14315: NAD(P)/FAD-dependent oxidoreductase [K03885; EC 1.6.5.9]
  H9L23_07540: transglycosylase domain-containing protein [K05366; EC 2.4.99.28, 3.4.16.4]
  H9L23_08945: penicillin-binding protein [K05366; EC 2.4.99.28, 3.4.16.4]
  H9L23_19365: transglycosylase domain-containing protein [K05366; EC 2.4.99.28, 3.4.16.4]
  pbpC (H9L23_08300): penicillin-binding protein 1C [K05367; EC 2.4.99.28]
  mrdA (H9L23_03595): penicillin-binding protein 2 [K05515; EC 3.4.16.4]
  dacB (H9L23_16700): D-alanyl-D-alanine carboxypeptidase/D-alanyl-D-alanine-endopeptidase [K07259; EC 3.4.16.4, 3.4.21.-]
  H9L23_22515: D-alanyl-D-alanine carboxypeptidase [K07259; EC 3.4.16.4, 3.4.21.-]
  H9L23_13560: PQQ-dependent sugar dehydrogenase [K08738]
  H9L23_16650: c-type cytochrome [K08738]
  crtI (H9L23_26270): phytoene desaturase [K10210; EC 1.14.99.44]
  ccoN (H9L23_09375): cytochrome-c oxidase, cbb3-type subunit I [K15862; EC 7.1.1.9]
  H9L23_23470: DoxX family protein [K16937; EC 1.8.5.2]

[Modules complete in this genome]
  Valine/isoleucine biosynthesis, pyruvate => valine / 2-oxobutanoate => isoleucine (M00019)
  Cysteine biosynthesis, serine => cysteine (M00021)
  Tryptophan biosynthesis, chorismate => tryptophan (M00023)
  Tetrahydrofolate biosynthesis, GTP => THF (M00126)
  C10-C20 isoprenoid biosynthesis, bacteria (M00364)
  Histidine biosynthesis, PRPP => histidine (M00026)
  De novo purine biosynthesis, PRPP + glutamine => IMP (M00048)
  Adenine ribonucleotide biosynthesis, IMP => ADP,ATP (M00049)
  Guanine ribonucleotide biosynthesis, IMP => GDP,GTP (M00050)
  Pyrimidine ribonucleotide biosynthesis, UMP => UDP/UTP,CDP/CTP (M00052)
  Deoxyribonucleotide biosynthesis, ADP/GDP/CDP/UDP => dATP/dGTP/dCTP/dUTP (M00053)
  beta-Oxidation, acyl-CoA synthesis (M00086)
  CMP-KDO biosynthesis, ribulose-5P => CMP-KDO (M00063)
  Cysteine biosynthesis, homocysteine + serine => cysteine (M00338)
  Formaldehyde assimilation, ribulose monophosphate pathway (M00345)
  NADH:quinone oxidoreductase, prokaryotes (M00144)
  Citrate cycle, first carbon oxidation, oxaloacetate => 2-oxoglutarate (M00010)
  Citrate cycle, second carbon oxidation, 2-oxoglutarate => oxaloacetate (M00011)
  Glycolysis, core module involving three-carbon compounds (M00002)
  Gluconeogenesis, oxaloacetate => fructose-6P (M00003)
  Pentose phosphate pathway (Pentose phosphate cycle) (M00004)
  PRPP biosynthesis, ribose-5P => PRPP (M00005)
  Pentose phosphate pathway, oxidative phase, glucose-6P => ribulose-5P (M00006)
  Glycolysis (Embden-Meyerhof pathway), glucose => pyruvate (M00001)
  NAD biosynthesis, aspartate => quinolinate => NAD (M00115)
  Pentose phosphate pathway, non-oxidative phase, fructose-6P => ribose-5P (M00007)
  Citrate cycle (TCA cycle, Krebs cycle) (M00009)
  Proline biosynthesis, glutamate => proline (M00015)
  Threonine biosynthesis, aspartate => homoserine => threonine (M00018)
  Coenzyme A biosynthesis, pantothenate => CoA (M00120)
  Heme biosynthesis, plants and bacteria, glutamate => heme (M00121)
  Biotin biosynthesis, pimeloyl-ACP/CoA => biotin (M00123)
  C5 isoprenoid biosynthesis, non-mevalonate pathway (M00096)
  Lycopene biosynthesis, geranylgeranyl-PP => lycopene (M00097)
  Assimilatory sulfate reduction, sulfate => H2S (M00176)
  Cytochrome c oxidase, prokaryotes (M00155)
  Glycine cleavage system (M00621)
  Galactose degradation, Leloir pathway, galactose => alpha-D-glucose-1P (M00632)
  UDP-Gal biosynthesis, Gal => UDP-Gal (M00554)
  Isoleucine biosynthesis, threonine => 2-oxobutanoate => isoleucine (M00570)
  Galacturonate degradation, bacteria, galacturonate => pyruvate + glyceraldehyde-3P (M00631)
  Phosphate acetyltransferase-acetate kinase pathway, acetyl-CoA => acetate (M00579)
  Pentose phosphate pathway, archaea, fructose-6P => ribose-5P (M00580)
  Leucine biosynthesis, 2-oxoisovalerate => 2-oxoisocaproate (M00432)
  Fatty acid biosynthesis, initiation (M00082)
  Fatty acid biosynthesis, elongation (M00083)
  CAM (Crassulacean acid metabolism), dark (M00168)
  Pyruvate oxidation, pyruvate => acetyl-CoA (M00307)
  Phosphatidylethanolamine (PE) biosynthesis, PA => PS => PE (M00093)
  dTDP-L-Rha biosynthesis, Glc-1P => dTDP-L-Rha (M00793)
  Glycogen biosynthesis, glucose-1P => glycogen/starch (M00854)
  Lipoic acid biosynthesis, plants and bacteria, octanoyl-ACP => dihydrolipoyl-E2/H (M00881)
  Proline degradation, proline => glutamate (M00970)
  Guanine ribonucleotide degradation, GMP => Urate (M00959)
  Menaquinone biosynthesis, futalosine pathway (M00930)
  GDP-L-Fuc biosynthesis, GDP-Man => GDP-L-Fuc (M01016)
  UDP-GalNAcA biosynthesis, UDP-GlcNAc => UDP-GalNAcA (M01036)
  UDP-GlcA/GalA biosynthesis, UDP-Glc => UDP-GlcA => UDP-GalA (M00999)
  GDP-D-Rha4N biosynthesis, Fru-6P => GDP-D-Rha4N (M01006)
  Astaxanthin biosynthesis, beta-carotene => astaxanthin (M01044)
  GDP-Man biosynthesis, Fru-6P => GDP-Man (M01000)

[Related pathways]
  Glycolysis / Gluconeogenesis; Citrate cycle (TCA cycle); Pentose phosphate pathway; Pentose and glucuronate interconversions; Fructose and mannose metabolism; Galactose metabolism; Ascorbate and aldarate metabolism; Fatty acid biosynthesis; Fatty acid degradation; Mycolic acid biosynthesis; Ubiquinone and other terpenoid-quinone biosynthesis; Oxidative phosphorylation; Arginine biosynthesis; Purine metabolism; Pyrimidine metabolism; Alanine, aspartate and glutamate metabolism; Glycine, serine and threonine metabolism; Monobactam biosynthesis; Cysteine and methionine metabolism; Valine, leucine and isoleucine degradation; Valine, leucine and isoleucine biosynthesis; Lysine biosynthesis; Lysine degradation; Arginine and proline metabolism; Carbapenem biosynthesis; Histidine metabolism; Tyrosine metabolism; Phenylalanine metabolism; Chlorocyclohexane and chlorobenzene degradation; Benzoate degradation; Fluorobenzoate degradation; Tryptophan metabolism; Phenylalanine, tyrosine and tryptophan biosynthesis; Novobiocin biosynthesis; beta-Alanine metabolism; Taurine and hypotaurine metabolism; Phosphonate and phosphinate metabolism; Selenocompound metabolism; Cyanoamino acid metabolism; D-Amino acid metabolism; Glutathione metabolism; Starch and sucrose metabolism; Other glycan degradation; Amino sugar and nucleotide sugar metabolism; Streptomycin biosynthesis; Polyketide sugar unit biosynthesis; Acarbose and validamycin biosynthesis; Lipopolysaccharide biosynthesis; Biosynthesis of various nucleotide sugars; O-Antigen repeat unit biosynthesis; Exopolysaccharide biosynthesis; Peptidoglycan biosynthesis; Teichoic acid biosynthesis; Glycerolipid metabolism; Inositol phosphate metabolism; Glycerophospholipid metabolism; alpha-Linolenic acid metabolism; Sphingolipid metabolism; Pyruvate metabolism; Toluene degradation; Chloroalkane and chloroalkene degradation; Naphthalene degradation; Aminobenzoate degradation; Glyoxylate and dicarboxylate metabolism; Propanoate metabolism; Styrene degradation; Butanoate metabolism; C5-Branched dibasic acid metabolism; One carbon pool by folate; Methane metabolism; Carbon fixation by Calvin cycle; Other carbon fixation pathways; Thiamine metabolism; Riboflavin metabolism; Vitamin B6 metabolism; Nicotinate and nicotinamide metabolism; Pantothenate and CoA biosynthesis; Biotin metabolism; Lipoic acid metabolism; Folate biosynthesis; Porphyrin metabolism; Terpenoid backbone biosynthesis; Carotenoid biosynthesis; Pinene, camphor and geraniol degradation; Nitrogen metabolism; Sulfur metabolism; Degradation of flavonoids; Biosynthesis of various siderophores; Steroid degradation; Biosynthesis of various plant secondary metabolites; Biosynthesis of unsaturated fatty acids
